One subsystem of Path2Models BMID000000142841, a genome-scale metabolic model of Mycobacterium canettii CIPT 140070010: 3 reactions and 4 genes.
The model assigns no subsystems; reactions are grouped by the KEGG pathway of their KEGG reaction, so a group may be only a fragment of its pathway. Arrows are two-way because the pipeline did not curate directions.

- H2O + 2-Hydroxy-2,4-pentadienoate <=> 4-hydroxy-2-oxopentanoate in the intracellular. R02601 (EC 4.2.1.-, 4.2.1.80), encoded by BN42_90031. KEGG R02601.
- pyruvate + acetaldehyde <=> 4-hydroxy-2-oxopentanoate in the intracellular. 4-hydroxy-2-oxopentanoate pyruvate-lyase (acetaldehyde-forming) (EC 4.1.3.39), encoded by BN42_50147 or BN42_90029. KEGG R00750.
- H(+) + NADH(2-) + acetyl-CoA(4-) <=> CoA + acetaldehyde + NAD(+) in the intracellular. acetaldehyde:NAD+ oxidoreductase (CoA-acetylating) (EC 1.2.1.10), encoded by BN42_90030. KEGG R00228.

Subsystem: Dioxin degradation